One subsystem of Model Exported from COBRA Toolbox (emilpaulitz/PCM), a genome-scale metabolic model of an organism or community that the file does not name: 4 reactions and 1 gene.

reaction | equation | compartment | EC | gene rule | PMID
Phosphoglucomutase | beta-D-glucose 6-phosphate + 0.0395638 prot_G01317 => Glucose 1-phosphate | chloroplast | 5.4.2.2 | ATJea_5G50700 | -
Phosphoglucomutase (reversible) | Glucose 1-phosphate + 0.11664 prot_G01317 => beta-D-glucose 6-phosphate | chloroplast | 5.4.2.2 | ATJea_5G50700 | -
alpha-D-glucose 1,6-phosphomutase | 2 H+, proton + Glucose 1-phosphate + 0.11664 prot_G01317 => D-Glucose 6-phosphate | chloroplast | 5.4.2.2 | ATJea_5G50700 | -
alpha-D-glucose 1,6-phosphomutase (reversible) | D-Glucose 6-phosphate + 0.0395638 prot_G01317 => 2 H+, proton + Glucose 1-phosphate | chloroplast | 5.4.2.2 | ATJea_5G50700 | -

Subsystem: MetaCyc:dTDP-beta-L-rhamnose biosynthesis